One subsystem of AGORA2 Enterococcus faecium E1644, a genome-scale metabolic model of Enterococcus faecium E1644, version 2.01: 3 reactions and 2 genes.

1. lacaldehyde reductase (S-propane-1,2-diol forming), EC 1.1.1.77
   H+ + (S)-lactaldehyde + NADH <-> (S)-propane-1,2-diol + NAD+  (cytosol)
   Genes: OM3_RS07590

2. tartronate semialdehyde reductase irreversible
   2-Hydroxy-3-oxopropanoate + H+ + NADH -> D-glycerate + NAD+  (cytosol)
   Genes: OM3_RS10755

3. tartronate semialdehyde reductase, NADP, EC 1.1.1.60
   2-Hydroxy-3-oxopropanoate + H+ + NADPH <-> D-glycerate + NADP+  (cytosol)
   Genes: OM3_RS10755

Subsystem: Glyoxylate and dicarboxylate metabolism